SRR9205843.asm1 (Gibbons-Lab/2021_microbiome_course_data): TCA cycle
Organism: an organism or community that the file does not name
5 reactions and 10 genes.
The model file names no subsystems; reactions are grouped by the subsystem or pathway that their identifiers have in BiGG, VMH, KEGG or MetaCyc, so a group may be only a fragment of its pathway.

1. FRD5, EC 1.3.99.1
   Fumarate + Menaquinol 6 -> Menaquinone 6 + Succinate  (cytosol)
   MetaNetX MNXR99640

2. 2-oxoglutarate synthase (rev), EC 1.2.7.3
   2-Oxoglutarate + CoA + Oxidized ferredoxin -> H+ + CO2 + Reduced ferredoxin + Succinyl-CoA  (cytosol)
   Genes: k141_18_271 and k141_18_272
   MetaNetX MNXR102196

3. Pyruvate carboxylase, EC 6.4.1.1
   ATP + Bicarbonate + Pyruvate -> ADP + H+ + Oxaloacetate + Phosphate  (cytosol)
   Genes: k141_18_117 or k141_213_7 or k141_213_8 or k141_214_41 or k141_81_103 or (k141_213_8 and k141_214_41)
   Rhea 20844, 20845; KEGG R00344; MetaNetX MNXR102391

4. Pyruvate dehydrogenase (dihydrolipoamide dehydrogenase) reversible, EC 1.8.1.4
   Dihydrolipoamide + NAD+ -> H+ + Lipoamide + NADH  (cytosol)
   Genes: k141_171_91 or k141_55_29 or k141_60_57
   Rhea 33059, 33060; KEGG R01698; MetaNetX MNXR100066

5. Oxoglutarate dehydrogenase (lipoamide), EC 1.2.4.2
   2-Oxoglutarate + H+ + Lipoamide <-> CO2 + S Succinyldihydrolipoamide  (cytosol)
   MetaNetX MNXR95657

Genes: k141_18_271, k141_18_272, k141_18_117, k141_213_7, k141_213_8, k141_214_41, k141_81_103, k141_171_91, k141_55_29, k141_60_57